Path2Models BMID000000142616: genome-scale metabolic model of Saccharothrix espanaensis (strain ATCC 51144 / DSM 44229 / JCM 9112 / NBRC 15066 / NRRL 15764)
Generated automatically from KEGG and MetaCyc with the SuBliMinaL Toolbox for the Path2Models project (PMID 24180668). The file also holds 1164 placeholder transport steps without genes, one for each metabolite, which are not listed.

The model has 1109 reactions, 2271 metabolites and 845 genes. Metabolites by compartment: intracellular 1120, extracellular 1118, biomass 33.
The model assigns no subsystems; reactions are grouped by the KEGG pathway of their KEGG reaction, so a group may be only a fragment of its pathway. Arrows are two-way because the pipeline did not curate directions.

Subsystems (reactions, genes):
- Purine metabolism: 87, 69
- Pyrimidine metabolism: 68, 52
- Arginine and proline metabolism: 48, 56
- Porphyrin and chlorophyll metabolism: 48, 36
- Fatty acid biosynthesis: 44, 34
- Glycolysis / Gluconeogenesis: 36, 50
- Amino sugar and nucleotide sugar metabolism: 36, 49
- Pyruvate metabolism: 32, 58
- Glycine, serine and threonine metabolism: 31, 49
- Phenylalanine, tyrosine and tryptophan biosynthesis: 31, 25
- Carbon fixation pathways in prokaryotes: 29, 77
- Cysteine and methionine metabolism: 29, 34
- Starch and sucrose metabolism: 28, 29
- Alanine, aspartate and glutamate metabolism: 28, 36
- Methane metabolism: 27, 56
- Fatty acid degradation: 27, 23
- Citrate cycle (TCA cycle): 26, 40
- Valine, leucine and isoleucine biosynthesis: 24, 16
- Valine, leucine and isoleucine degradation: 23, 38
- Phenylalanine metabolism: 23, 42
- Pentose phosphate pathway: 22, 27
- Glyoxylate and dicarboxylate metabolism: 22, 35
- Aminoacyl-tRNA biosynthesis: 22, 31
- Butanoate metabolism: 20, 50
- Fatty acid elongation: 20, 17
- Tyrosine metabolism: 20, 17
- Nicotinate and nicotinamide metabolism: 20, 17
- Propanoate metabolism: 19, 30
- Terpenoid backbone biosynthesis: 19, 21
- One carbon pool by folate: 19, 17
- Pantothenate and CoA biosynthesis: 19, 17
- Lysine biosynthesis: 19, 23
- Folate biosynthesis: 19, 19
- Ubiquinone and other terpenoid-quinone biosynthesis: 18, 16
- Carbon fixation in photosynthetic organisms: 17, 21
- Reactions with no subsystem: 17, 55
- Glutathione metabolism: 15, 15
- Tryptophan metabolism: 15, 30
- Biotin metabolism: 15, 20
- Biosynthesis of unsaturated fatty acids: 14, 25
- Peptidoglycan biosynthesis: 14, 13
- Histidine metabolism: 14, 21
- Fructose and mannose metabolism: 13, 13
- Galactose metabolism: 12, 14
- Chlorocyclohexane and chlorobenzene degradation: 12, 4
- Riboflavin metabolism: 12, 10
- Benzoate degradation: 11, 26
- Aminobenzoate degradation: 11, 22
- Sulfur metabolism: 11, 13
- Glycerophospholipid metabolism: 11, 16
- Carotenoid biosynthesis: 11, 5
- beta-Alanine metabolism: 10, 15
- Cyanoamino acid metabolism: 10, 12
- Thiamine metabolism: 9, 12
- Inositol phosphate metabolism: 8, 10
- Nitrogen metabolism: 8, 21
- Selenocompound metabolism: 8, 14
- Vitamin B6 metabolism: 8, 6
- Lysine degradation: 7, 19
- Taurine and hypotaurine metabolism: 7, 16
- Streptomycin biosynthesis: 7, 17
- D-Glutamine and D-glutamate metabolism: 6, 13
- Styrene degradation: 6, 11
- Limonene and pinene degradation: 6, 6
- Biosynthesis of type II polyketide backbone: 6, 5
- Pentose and glucuronate interconversions: 5, 5
- Glycerolipid metabolism: 5, 7
- C5-Branched dibasic acid metabolism: 5, 8
- Synthesis and degradation of ketone bodies: 4, 7
- Biosynthesis of siderophore group nonribosomal peptides: 4, 5
- Tropane, piperidine and pyridine alkaloid biosynthesis: 4, 4
- Fluorobenzoate degradation: 4, 2
- Polyketide sugar unit biosynthesis: 4, 9
- Lipopolysaccharide biosynthesis: 4, 3
- Dioxin degradation: 4, 1
- Toluene degradation: 4, 3
- Nitrotoluene degradation: 4, 9
- Lipoic acid metabolism: 4, 2
- Phenylpropanoid biosynthesis: 4, 3
- Glucosinolate biosynthesis: 3, 1
- Geraniol degradation: 3, 6
- Isoquinoline alkaloid biosynthesis: 3, 6
- Chloroalkane and chloroalkene degradation: 3, 2
- Butirosin and neomycin biosynthesis: 3, 7
- Arachidonic acid metabolism: 3, 4
- alpha-Linolenic acid metabolism: 3, 1
- Sesquiterpenoid and triterpenoid biosynthesis: 3, 1
- Ascorbate and aldarate metabolism: 2, 2
- Steroid biosynthesis: 2, 1
- Penicillin and cephalosporin biosynthesis: 2, 2
- Novobiocin biosynthesis: 2, 4
- Caprolactam degradation: 2, 11
- D-Alanine metabolism: 2, 6
- Atrazine degradation: 2, 1
- Primary bile acid biosynthesis: 2, 1
- Glycosphingolipid biosynthesis - ganglio series: 2, 3
- Glycosaminoglycan degradation: 2, 3
- Polycyclic aromatic hydrocarbon degradation: 1, 2
- Benzoxazinoid biosynthesis: 1, 1
- Biosynthesis of vancomycin group antibiotics: 1, 4
- Biosynthesis of type II polyketide products: 1, 4
- Tetracycline biosynthesis: 1, 4
- Aflatoxin biosynthesis: 1, 4
- Ether lipid metabolism: 1, 1
- Zeatin biosynthesis: 1, 1
- N-Glycan biosynthesis: 1, 3
- Ethylbenzene degradation: 1, 1
- Biosynthesis of ansamycins: 1, 5
- Xylene degradation: 1, 1
- Caffeine metabolism: 1, 1

Biomass reaction BIOMASS_REACTION: glycine + L-tyrosine zwitterion + L-aspartate(1-) + L-lysinium(1+) + L-threonine zwitterion + L-isoleucine zwitterion + L-leucine zwitterion + L-valine zwitterion + L-argininium(1+) + L-asparagine zwitterion + glutamate(1-) + L-glutamine zwitterion + L-proline + L-histidine zwitterion + L-alanine zwitterion + L-serine + L-cysteine zwitterion + L-methionine zwitterion + L-phenylalanine + L-tryptophan zwitterion + AMP + GMP(3-) + CMP + UMP(2-) + dAMP + dGMP(2-) + dCMP(2-) + dTMP + glycogen + ATP => ADP + phosphate + biomass